One subsystem of 139.96 (emmamglass/Bacterial_Pathogens_GENRE_Database), a genome-scale metabolic model of Borreliella burgdorferi: 5 reactions and 4 genes.
The model file names no subsystems; reactions are grouped by the subsystem or pathway that their identifiers have in BiGG, VMH, KEGG or MetaCyc, so a group may be only a fragment of its pathway.
The model names genes by KEGG entries, such as bbu:BB_0842. These are probably homologs, not this organism's own genes.

1. Carbamoyl-phosphate:L-ornithine carbamoyltransferase, EC 2.1.3.3
   Ornithine + Carbamoylphosphate -> Phosphate + Citrulline + H+  (cytosol)
   Genes: bbu:BB_0842

2. ARGININE-DEIMINASE-RXN, EC 3.5.3.6
   L-Arginine + H2O -> NH3 + Citrulline  (cytosol)
   Genes: bbn:BbuN40_0841

3. 4-Guanidinobutanamide amidohydrolase, EC 3.5.1.4
   4-Guanidinobutanamide + H2O -> 4-Guanidinobutanoate + NH3  (cytosol)
   Genes: lagg:B0E33_10030

4. Urea-1-carboxylate amidohydrolase, EC 3.5.1.54
   Allophanate + H2O + 3 H+ -> 2 CO2 + 2 NH3  (cytosol)
   Genes: ndp:E2C04_14660

5. rxn05776, EC 3.4.11.5
   L-Proline -> H2O  (cytosol)

Subsystem: Arginine and proline metabolism